Lactobacillus plantarum ZJ316 (Tjmoutinho/Lactobacillus): Pantothenate and CoA biosynthesis
Organism: Lactiplantibacillus plantarum ZJ316
11 reactions and 7 genes.
The model file names no subsystems; reactions are grouped by the subsystem or pathway that their identifiers have in BiGG, VMH, KEGG or MetaCyc, so a group may be only a fragment of its pathway.

1. ATP:pantothenate 4'-phosphotransferase, EC 2.7.1.33
   ATP + PAN <=> ADP + H+ + 4-phosphopantothenate  (cytosol)
   Genes: 1284663_._3_._peg_._937 or 1284663_._3_._peg_._937

2. (R)-4'-Phosphopantothenate:L-cysteine ligase, EC 6.3.2.5
   CTP + L-Cysteine + 4-phosphopantothenate => PPi + CMP + 2 H+ + (R)-4'-Phosphopantothenoyl-L-cysteine  (cytosol)
   Genes: 1284663_._3_._peg_._1585

3. ATP:pantothenate 4'-phosphotransferase, EC 2.7.1.33
   ATP + N-Pantothenoylcysteine <=> ADP + H+ + (R)-4'-Phosphopantothenoyl-L-cysteine  (cytosol)
   Genes: 1284663_._3_._peg_._937

4. N-[(R)-4'-Phosphopantothenoyl]-L-cysteine carboxy-lyase, EC 4.1.1.36
   H+ + (R)-4'-Phosphopantothenoyl-L-cysteine => CO2 + Phosphopantetheine  (cytosol)
   Genes: 1284663_._3_._peg_._1585 and 1284663_._3_._peg_._1585

5. ATP:pantetheine-4'-phosphate adenylyltransferase, EC 2.7.7.3
   ATP + Phosphopantetheine <=> PPi + Dephospho-CoA  (cytosol)
   Genes: 1284663_._3_._peg_._2106

6. ATP:dephospho-CoA 3'-phosphotransferase, EC 2.7.1.24
   ATP + Dephospho-CoA => ADP + CoA + H+  (cytosol)
   Genes: 1284663_._3_._peg_._1495

7. ATP:pantothenate 4'-phosphotransferase, EC 2.7.1.33, 2.7.1.34
   ATP + Pantetheine <=> ADP + H+ + Phosphopantetheine  (cytosol)
   Genes: 1284663_._3_._peg_._937

8. (R)-4'-Phosphopantothenate:L-cysteine ligase, EC 6.3.2.5, 6.3.2.51
   ATP + L-Cysteine + 4-phosphopantothenate => PPi + AMP + 2 H+ + (R)-4'-Phosphopantothenoyl-L-cysteine  (cytosol)
   Genes: 1284663_._3_._peg_._1585

9. (R)-Pantoate:NADP+ 2-oxidoreductase, EC 1.1.1.169
   NADP + Pantoate <=> NADPH + H+ + 2-Dehydropantoate  (cytosol)
   Genes: (1284663_._3_._peg_._2428 or 1284663_._3_._peg_._2634) or (1284663_._3_._peg_._2428 or 1284663_._3_._peg_._2634)

10. 5,10-Methylenetetrahydrofolate:3-methyl-2-oxobutanoate hydroxymethyltransferase, EC 2.1.2.11
   H2O + 3-Methyl-2-oxobutanoate + 5-10-Methylenetetrahydrofolate <=> Tetrahydrofolate + 2-Dehydropantoate  (cytosol)
   Genes: 1284663_._3_._peg_._2575

11. CoA:apo-[acyl-carrier-protein] pantetheinephosphotransferase, EC 2.7.8.-, 2.7.8.7
   CoA + apo-ACP => Adenosine 3-5-bisphosphate + ACP  (cytosol)

Genes: 1284663_._3_._peg_._1585, 1284663_._3_._peg_._1495, 1284663_._3_._peg_._2106, 1284663_._3_._peg_._937, 1284663_._3_._peg_._2428, 1284663_._3_._peg_._2634, 1284663_._3_._peg_._2575